EMBL GEMs Bifidobacterium animalis subsp lactis DSM 10140: Vitamins and Cofactor Biosynthesis
Organism: Bifidobacterium animalis subsp lactis DSM 10140
4 reactions and 2 genes.
The model file names no subsystems; reactions are grouped by the subsystem or pathway that their identifiers have in BiGG, VMH, KEGG or MetaCyc, so a group may be only a fragment of its pathway.

1. Hydroxymethylpyrimidine kinase (CTP)
   4-Amino-5-hydroxymethyl-2-methylpyrimidine + CTP → 4-Amino-2-methyl-5-phosphomethylpyrimidine + CDP + H+  (cytosol)
   Genes: WP_004218592.1

2. Hydroxymethylpyrimidine kinase (UTP)
   4-Amino-5-hydroxymethyl-2-methylpyrimidine + UTP → 4-Amino-2-methyl-5-phosphomethylpyrimidine + H+ + UDP  (cytosol)
   Genes: WP_004218592.1

3. Hydroxymethylpyrimidine kinase (GTP)
   4-Amino-5-hydroxymethyl-2-methylpyrimidine + GTP → 4-Amino-2-methyl-5-phosphomethylpyrimidine + GDP + H+  (cytosol)
   Genes: WP_004218592.1

4. 2C-methyl-D-erythritol 2,4 cyclodiphosphate dehydratase
   2-C-methyl-D-erythritol 2,4-cyclodiphosphate + H+ + Ferredoxin (reduced form 4:2) → 1-hydroxy-2-methyl-2-(E)-butenyl 4-diphosphate + H2O + Ferredoxin (oxidized form 4:2)  (cytosol)
   Genes: WP_004218578.1